Vitamin B6 metabolism in Gardnerella vaginalis
Subsystem of 2702.337 (emmamglass/Gardnerella_Pangenome), a genome-scale metabolic model of Gardnerella vaginalis. It holds 4 reactions and 4 genes.
The model file names no subsystems; reactions are grouped by the subsystem or pathway that their identifiers have in BiGG, VMH, KEGG or MetaCyc, so a group may be only a fragment of its pathway.
Gene identifiers with a prefix, such as gvh:HMPREF9231_0704, appear to be sequence matches in KEGG and can belong to other species.

1. O-Phospho-4-hydroxy-L-threonine phospho-lyase (adding water), EC 4.2.3.1
   4-(Phosphonooxy)-threonine + H2O → 4-Hydroxy-L-threonine + Phosphate  (cytosol)
   Genes: gvh:HMPREF9231_0704

2. PYRIDOXINE-4-DEHYDROGENASE-RXN, EC 1.1.1.65
   Pyridoxol + NADP ⇌ Pyridoxal + NADPH + H+  (cytosol)
   Genes: gvg:HMPREF0421_20336

3. ATP:pyridoxal 5'-phosphotransferase, EC 2.7.1.35
   ATP + Pyridoxal ⇌ ADP + Pyridoxal phosphate + H+  (cytosol)

4. R07456
   Pyridoxal phosphate + L-Glutamate → L-Glutamine + Glyceraldehyde3-phosphate + D-Ribulose5-phosphate  (cytosol)
   Genes: gvh:HMPREF9231_0651 or gvg:HMPREF0421_20919